Glycerophospholipid metabolism in an organism or community that the file does not name (part 1 of 2)
Subsystem of Model Exported from COBRA Toolbox (ashi198/GSMM_internship), a genome-scale metabolic model of an organism or community that the file does not name. It holds 154 reactions and 31 genes.

reaction | equation | compartment | EC | gene rule | PMID
diacylglycerol kinase (n-C12:0) | 1,2-Diacyl-sn-glycerol (didodecanoyl, n-C12:0) + ATP -> ADP + H+ + 1,2-didodecanoyl-sn-glycerol 3-phosphate | cytoplasm | - | 1A01.fsa_assembly.RAST.CDS.3484 | -
CDP-diacylglycerol synthetase (n-C12:0) | CTP + H+ + 1,2-didodecanoyl-sn-glycerol 3-phosphate -> CDP-1,2-didodecanoylglycerol + Diphosphate | cytoplasm | 2.7.7.41 | 1A01.fsa_assembly.RAST.CDS.1542 | -
Phosphatidylglycerol synthase (n-C12:0) | CDP-1,2-didodecanoylglycerol + Glycerol 3-phosphate -> CMP + H+ + Phosphatidylglycerophosphate (didodecanoyl, n-C12:0) | cytoplasm | 2.7.8.5 | 1A01.fsa_assembly.RAST.CDS.2006 | -
phosphatidylglycerol phosphate phosphatase (n-C14:0) | H2O + Phosphatidylglycerophosphate (didodecanoyl, n-C12:0) -> Phosphatidylglycerol (didodecanoyl, n-C12:0) + phosphate | cytoplasm | 3.1.3.27 | 1A01.fsa_assembly.RAST.CDS.1486 or 1A01.fsa_assembly.RAST.CDS.4271 | -
Phosphatidylserine syntase (n-C12:0) | CDP-1,2-didodecanoylglycerol + L-serine -> CMP + H+ + phosphatidylserine (didodecanoyl, n-C12:0) | cytoplasm | 2.7.8.8 | 1A01.fsa_assembly.RAST.CDS.2271 | -
Phosphatidylserine decarboxylase (n-C12:0) | H+ + phosphatidylserine (didodecanoyl, n-C12:0) -> CO2 + phosphatidylethanolamine (didodecanoyl, n-C12:0) | cytoplasm | 4.1.1.65 | 1A01.fsa_assembly.RAST.CDS.4414 or 1A01.fsa_assembly.RAST.CDS.780 | -
diacylglycerol kinase (n-C14:0) | 1,2-Diacyl-sn-glycerol (ditetradecanoyl, n-C14:0) + ATP -> ADP + H+ + 1,2-ditetradecanoyl-sn-glycerol 3-phosphate | cytoplasm | - | 1A01.fsa_assembly.RAST.CDS.3484 | -
CDP-diacylglycerol synthetase (n-C14:0) | CTP + H+ + 1,2-ditetradecanoyl-sn-glycerol 3-phosphate -> CDP-1,2-ditetradecanoylglycerol + Diphosphate | cytoplasm | 2.7.7.41 | 1A01.fsa_assembly.RAST.CDS.1542 | -
Phosphatidylglycerol synthase (n-C14:0) | CDP-1,2-ditetradecanoylglycerol + Glycerol 3-phosphate -> CMP + H+ + Phosphatidylglycerophosphate (ditetradecanoyl, n-C14:0) | cytoplasm | - | 1A01.fsa_assembly.RAST.CDS.2006 | -
phosphatidylglycerol phosphate phosphatase (n-C14:0) | H2O + Phosphatidylglycerophosphate (ditetradecanoyl, n-C14:0) -> Phosphatidylglycerol (ditetradecanoyl, n-C14:0) + phosphate | cytoplasm | - | 1A01.fsa_assembly.RAST.CDS.1486 or 1A01.fsa_assembly.RAST.CDS.4271 | -
Phosphatidylserine syntase (n-C14:0) | CDP-1,2-ditetradecanoylglycerol + L-serine -> CMP + H+ + phosphatidylserine (ditetradecanoyl, n-C14:0) | cytoplasm | - | 1A01.fsa_assembly.RAST.CDS.2271 | -
Phosphatidylserine decarboxylase (n-C14:0) | H+ + phosphatidylserine (ditetradecanoyl, n-C14:0) -> CO2 + phosphatidylethanolamine (ditetradecanoyl, n-C14:0) | cytoplasm | - | 1A01.fsa_assembly.RAST.CDS.780 or 1A01.fsa_assembly.RAST.CDS.4414 | -
diacylglycerol kinase (n-C14:1) | 1,2-Diacyl-sn-glycerol (ditetradec-7-enoyl, n-C14:1) + ATP -> ADP + H+ + 1,2-ditetradec-7-enoyl-sn-glycerol 3-phosphate | cytoplasm | - | 1A01.fsa_assembly.RAST.CDS.3484 | -
CDP-diacylglycerol synthetase (n-C14:1) | CTP + H+ + 1,2-ditetradec-7-enoyl-sn-glycerol 3-phosphate -> CDP-1,2-ditetradec-7-enoylglycerol + Diphosphate | cytoplasm | 2.7.7.41 | 1A01.fsa_assembly.RAST.CDS.1542 | -
Phosphatidylglycerol synthase (n-C14:1) | CDP-1,2-ditetradec-7-enoylglycerol + Glycerol 3-phosphate -> CMP + H+ + Phosphatidylglycerophosphate (ditetradec-7-enoyl, n-C14:1) | cytoplasm | - | 1A01.fsa_assembly.RAST.CDS.2006 | -
phosphatidylglycerol phosphate phosphatase (n-C14:1) | H2O + Phosphatidylglycerophosphate (ditetradec-7-enoyl, n-C14:1) -> Phosphatidylglycerol (ditetradec-7-enoyl, n-C14:1) + phosphate | cytoplasm | - | 1A01.fsa_assembly.RAST.CDS.1486 or 1A01.fsa_assembly.RAST.CDS.4271 | -
Phosphatidylserine syntase (n-C14:1) | CDP-1,2-ditetradec-7-enoylglycerol + L-serine -> CMP + H+ + phosphatidylserine (ditetradec-7-enoyl, n-C14:1) | cytoplasm | - | 1A01.fsa_assembly.RAST.CDS.2271 | -
Phosphatidylserine decarboxylase (n-C14:1) | H+ + phosphatidylserine (ditetradec-7-enoyl, n-C14:1) -> CO2 + phosphatidylethanolamine (ditetradec-7-enoyl, n-C14:1) | cytoplasm | - | 1A01.fsa_assembly.RAST.CDS.4414 or 1A01.fsa_assembly.RAST.CDS.780 | -
diacylglycerol kinase (n-C16:0) | 1,2-Diacyl-sn-glycerol (dihexadecanoyl, n-C16:0) + ATP -> ADP + H+ + 1,2-dihexadecanoyl-sn-glycerol 3-phosphate | cytoplasm | 2.7.1.107 | 1A01.fsa_assembly.RAST.CDS.3484 | -
CDP-diacylglycerol synthetase (n-C16:0) | CTP + H+ + 1,2-dihexadecanoyl-sn-glycerol 3-phosphate -> CDP-1,2-dihexadecanoylglycerol + Diphosphate | cytoplasm | 2.7.7.41 | 1A01.fsa_assembly.RAST.CDS.1542 | -
Phosphatidylglycerol synthase (n-C16:0) | CDP-1,2-dihexadecanoylglycerol + Glycerol 3-phosphate -> CMP + H+ + Phosphatidylglycerophosphate (dihexadecanoyl, n-C16:0) | cytoplasm | 2.7.8.5 | 1A01.fsa_assembly.RAST.CDS.2006 | -
phosphatidylglycerol phosphate phosphatase (n-C16:0) | H2O + Phosphatidylglycerophosphate (dihexadecanoyl, n-C16:0) -> Phosphatidylglycerol (dihexadecanoyl, n-C16:0) + phosphate | cytoplasm | 3.1.3.27 | 1A01.fsa_assembly.RAST.CDS.1486 or 1A01.fsa_assembly.RAST.CDS.4271 | -
Phosphatidylserine syntase (n-C16:0) | CDP-1,2-dihexadecanoylglycerol + L-serine -> CMP + H+ + phosphatidylserine (dihexadecanoyl, n-C16:0) | cytoplasm | 2.7.8.8 | 1A01.fsa_assembly.RAST.CDS.2271 | -
Phosphatidylserine decarboxylase (n-C16:0) | H+ + phosphatidylserine (dihexadecanoyl, n-C16:0) -> CO2 + phosphatidylethanolamine (dihexadecanoyl, n-C16:0) | cytoplasm | 4.1.1.65 | 1A01.fsa_assembly.RAST.CDS.4414 or 1A01.fsa_assembly.RAST.CDS.780 | -
diacylglycerol kinase (n-C16:1) | 1,2-Diacyl-sn-glycerol (dihexadec-9-enoyl, n-C16:1) + ATP -> ADP + H+ + 1,2-dihexadec-9-enoyl-sn-glycerol 3-phosphate | cytoplasm | - | 1A01.fsa_assembly.RAST.CDS.3484 | -
CDP-diacylglycerol synthetase (n-C16:1) | CTP + H+ + 1,2-dihexadec-9-enoyl-sn-glycerol 3-phosphate -> CDP-1,2-dihexadec-9-enoylglycerol + Diphosphate | cytoplasm | 2.7.7.41 | 1A01.fsa_assembly.RAST.CDS.1542 | -
Phosphatidylglycerol synthase (n-C16:1) | CDP-1,2-dihexadec-9-enoylglycerol + Glycerol 3-phosphate -> CMP + H+ + Phosphatidylglycerophosphate (dihexadec-9-enoyl, n-C16:1) | cytoplasm | 2.7.8.5 | 1A01.fsa_assembly.RAST.CDS.2006 | -
phosphatidylglycerol phosphate phosphatase (n-C16:1) | H2O + Phosphatidylglycerophosphate (dihexadec-9-enoyl, n-C16:1) -> Phosphatidylglycerol (dihexadec-9-enoyl, n-C16:1) + phosphate | cytoplasm | 3.1.3.27 | 1A01.fsa_assembly.RAST.CDS.1486 or 1A01.fsa_assembly.RAST.CDS.4271 | -
Phosphatidylserine syntase (n-C16:1) | CDP-1,2-dihexadec-9-enoylglycerol + L-serine -> CMP + H+ + phosphatidylserine (dihexadec-9-enoyl, n-C16:1) | cytoplasm | 2.7.8.8 | 1A01.fsa_assembly.RAST.CDS.2271 | -
Phosphatidylserine decarboxylase (n-C16:1) | H+ + phosphatidylserine (dihexadec-9-enoyl, n-C16:1) -> CO2 + phosphatidylethanolamine (dihexadec-9enoyl, n-C16:1) | cytoplasm | 4.1.1.65 | 1A01.fsa_assembly.RAST.CDS.780 or 1A01.fsa_assembly.RAST.CDS.4414 | -
diacylglycerol kinase (n-C18:0) | 1,2-Diacyl-sn-glycerol (dioctadecanoyl, n-C18:0) + ATP -> ADP + H+ + 1,2-dioctadecanoyl-sn-glycerol 3-phosphate | cytoplasm | - | 1A01.fsa_assembly.RAST.CDS.3484 | -
CDP-diacylglycerol synthetase (n-C18:0) | CTP + H+ + 1,2-dioctadecanoyl-sn-glycerol 3-phosphate -> CDP-1,2-dioctadecanoylglycerol + Diphosphate | cytoplasm | 2.7.7.41 | 1A01.fsa_assembly.RAST.CDS.1542 | -
Phosphatidylglycerol synthase (n-C18:0) | CDP-1,2-dioctadecanoylglycerol + Glycerol 3-phosphate -> CMP + H+ + Phosphatidylglycerophosphate (dioctadecanoyl, n-C18:0) | cytoplasm | 2.7.8.5 | 1A01.fsa_assembly.RAST.CDS.2006 | -
phosphatidylglycerol phosphate phosphatase (n-C18:0) | H2O + Phosphatidylglycerophosphate (dioctadecanoyl, n-C18:0) -> Phosphatidylglycerol (dioctadecanoyl, n-C18:0) + phosphate | cytoplasm | 3.1.3.27 | 1A01.fsa_assembly.RAST.CDS.1486 or 1A01.fsa_assembly.RAST.CDS.4271 | -
stearoyl-cardiolipin synthase | 2 Phosphatidylglycerol (dioctadecanoyl, n-C18:0) <-> cardiolipin (tetraoctadecanoyl, n-C18:0) + Glycerol | cytoplasm | - | - | -
Glycerol Kinase | ATP + Glycerol -> ADP + Glycerol 3-phosphate + H+ | cytoplasm | 2.7.1.30 | 1A01.fsa_assembly.RAST.CDS.4387 | -
glycerol-3-phosphate acyltransferase (C12:0) | Dodecanoyl-ACP (n-C12:0ACP) + Glycerol 3-phosphate -> 1-acyl-sn-glycerol 3-phosphate(2-) + acyl carrier protein | cytoplasm | 2.3.1.15 | 1A01.fsa_assembly.RAST.CDS.3483 or 1A01.fsa_assembly.RAST.CDS.3482 or 1A01.fsa_assembly.RAST.CDS.1795 or 1A01.fsa_assembly.RAST.CDS.3599 or 1A01.fsa_assembly.RAST.CDS.3600 | -
Lysophospholipase L1 (2-acylglycerophosphotidate, n-C12:0) | 1-acyl-sn-glycerol 3-phosphate(2-) + H2O -> laurate + Glycerol 3-phosphate + H+ | cytoplasm | - | 1A01.fsa_assembly.RAST.CDS.878 or 1A01.fsa_assembly.RAST.CDS.4219 | -
glycerol-3-phosphate acyltransferase (C14:0) | Glycerol 3-phosphate + Myristoyl-ACP (n-C14:0ACP) -> 1-tetradecanoyl-sn-glycerol 3-phosphate + acyl carrier protein | cytoplasm | 2.3.1.15 | 1A01.fsa_assembly.RAST.CDS.3483 or 1A01.fsa_assembly.RAST.CDS.3482 | -
1-tetradecanoyl-sn-glycerol 3-phosphate O-acyltransferase (n-C14:0) | 1-tetradecanoyl-sn-glycerol 3-phosphate + Myristoyl-ACP (n-C14:0ACP) -> acyl carrier protein + 1,2-ditetradecanoyl-sn-glycerol 3-phosphate | cytoplasm | 2.3.1.51 | 1A01.fsa_assembly.RAST.CDS.4102 or 1A01.fsa_assembly.RAST.CDS.2498 | -
hexadecanoyl-ACP[acyl-carrier-protein] transferase | CoA + Palmitoyl-ACP (n-C16:0ACP) <-> acyl carrier protein + Palmitoyl-CoA (n-C16:0CoA) | cytoplasm | - | 1A01.fsa_assembly.RAST.CDS.1793 | -
stearyl-ACP[acyl-carrier-protein] transferase | CoA + Octadecanoyl-ACP (n-C18:0ACP) <-> acyl carrier protein + Stearoyl-CoA (n-C18:0CoA) | cytoplasm | - | 1A01.fsa_assembly.RAST.CDS.1793 | -
tetradecanoyl-ACP[acyl-carrier-protein] transferase | CoA + Myristoyl-ACP (n-C14:0ACP) <-> acyl carrier protein + Tetradecanoyl-CoA (n-C14:0CoA) | cytoplasm | - | 1A01.fsa_assembly.RAST.CDS.1793 | -
Lysophospholipase L1 (2-acylglycerophosphotidate, n-C14:0) | 1-tetradecanoyl-sn-glycerol 3-phosphate + H2O -> Glycerol 3-phosphate + H+ + tetradecanoate (n-C14:0) | cytoplasm | - | 1A01.fsa_assembly.RAST.CDS.878 or 1A01.fsa_assembly.RAST.CDS.4219 | -
glycerol-3-phosphate acyltransferase (C14:1) | Glycerol 3-phosphate + cis-tetradec-7-enoyl-[acyl-carrier protein] (n-C14:1) -> 1-tetradec-7-enoyl-sn-glycerol 3-phosphate + acyl carrier protein | cytoplasm | 2.3.1.15 | 1A01.fsa_assembly.RAST.CDS.3483 or 1A01.fsa_assembly.RAST.CDS.3482 or 1A01.fsa_assembly.RAST.CDS.1795 or 1A01.fsa_assembly.RAST.CDS.3599 or 1A01.fsa_assembly.RAST.CDS.3600 | -
Lysophospholipase L1 (2-acylglycerophosphotidate, n-C14:1) | 1-tetradec-7-enoyl-sn-glycerol 3-phosphate + H2O -> Glycerol 3-phosphate + H+ + tetradecenoate (n-C14:1) | cytoplasm | - | 1A01.fsa_assembly.RAST.CDS.878 or 1A01.fsa_assembly.RAST.CDS.4219 | -
glycerol-3-phosphate acyltransferase (C16:0) | Glycerol 3-phosphate + Palmitoyl-ACP (n-C16:0ACP) -> 1-hexadecanoyl-sn-glycerol 3-phosphate + acyl carrier protein | cytoplasm | 2.3.1.15 | 1A01.fsa_assembly.RAST.CDS.3482 or 1A01.fsa_assembly.RAST.CDS.3483 or 1A01.fsa_assembly.RAST.CDS.1795 or 1A01.fsa_assembly.RAST.CDS.3599 or 1A01.fsa_assembly.RAST.CDS.3600 | -
Lysophospholipase L1 (2-acylglycerophosphotidate, n-C16:0) | 1-hexadecanoyl-sn-glycerol 3-phosphate + H2O -> Glycerol 3-phosphate + H+ + Hexadecanoate (n-C16:0) | cytoplasm | - | 1A01.fsa_assembly.RAST.CDS.878 or 1A01.fsa_assembly.RAST.CDS.4219 | -
glycerol-3-phosphate acyltransferase (C16:1) | Glycerol 3-phosphate + cis-hexadec-9-enoyl-[acyl-carrier protein] (n-C16:1) -> 1-hexadec-9-enoyl-sn-glycerol 3-phosphate + acyl carrier protein | cytoplasm | 2.3.1.15 | 1A01.fsa_assembly.RAST.CDS.3483 or 1A01.fsa_assembly.RAST.CDS.3482 | -
Lysophospholipase L1 (2-acylglycerophosphotidate, n-C16:1) | 1-hexadec-9-enoyl-sn-glycerol 3-phosphate + H2O -> Glycerol 3-phosphate + H+ + Hexadecenoate (n-C16:1) | cytoplasm | - | 1A01.fsa_assembly.RAST.CDS.878 or 1A01.fsa_assembly.RAST.CDS.4219 | -
glycerol-3-phosphate acyltransferase (C18:0) | Glycerol 3-phosphate + Octadecanoyl-ACP (n-C18:0ACP) -> 1-octadecanoyl-sn-glycerol 3-phosphate + acyl carrier protein | cytoplasm | 2.3.1.15 | 1A01.fsa_assembly.RAST.CDS.3482 or 1A01.fsa_assembly.RAST.CDS.3483 | -
1-octadecanoyl-sn-glycerol 3-phosphate O-acyltransferase (n-C18:0) | 1-octadecanoyl-sn-glycerol 3-phosphate + Octadecanoyl-ACP (n-C18:0ACP) -> acyl carrier protein + 1,2-dioctadecanoyl-sn-glycerol 3-phosphate | cytoplasm | 2.3.1.51 | - | -
Phospholipase A1 (phosphatidate, n-C18:0) | H2O + 1,2-dioctadecanoyl-sn-glycerol 3-phosphate -> 2-octadecanoyl-sn-glycerol 3-phosphate + octadecanoate (n-C18:0) | cytoplasm | - | 1A01.fsa_assembly.RAST.CDS.788 | -
Lysophospholipase L2 (2-acylglycerophosphotidate, n-C18:0) | 2-octadecanoyl-sn-glycerol 3-phosphate + H2O -> Glycerol 3-phosphate + 2 H+ + octadecanoate (n-C18:0) | cytoplasm | 3.1.1.5 | 1A01.fsa_assembly.RAST.CDS.878 or 1A01.fsa_assembly.RAST.CDS.4219 | -
glycerol-3-phosphate acyltransferase (C18:1) | Glycerol 3-phosphate + cis-octadec-11-enoyl-[acyl-carrier protein] (n-C18:1) -> 1-octadec-11-enoyl-sn-glycerol 3-phosphate + acyl carrier protein | cytoplasm | 2.3.1.15 | 1A01.fsa_assembly.RAST.CDS.3482 or 1A01.fsa_assembly.RAST.CDS.3483 | -
1-octadec-7-enoyl-sn-glycerol 3-phosphate O-acyltransferase (n-C18:1) | 1-octadec-11-enoyl-sn-glycerol 3-phosphate + cis-octadec-11-enoyl-[acyl-carrier protein] (n-C18:1) -> acyl carrier protein + 1,2-dioctadec-11-enoyl-sn-glycerol 3-phosphate | cytoplasm | 2.3.1.51 | 1A01.fsa_assembly.RAST.CDS.4102 or 1A01.fsa_assembly.RAST.CDS.2498 | -
CDP-diacylglycerol synthetase (n-C18:1) | CTP + H+ + 1,2-dioctadec-11-enoyl-sn-glycerol 3-phosphate -> CDP-1,2-dioctadec-11-enoylglycerol + Diphosphate | cytoplasm | 2.7.7.41 | 1A01.fsa_assembly.RAST.CDS.1542 | -
Phosphatidylglycerol synthase (n-C18:1) | CDP-1,2-dioctadec-11-enoylglycerol + Glycerol 3-phosphate -> CMP + H+ + Phosphatidylglycerophosphate (dioctadec-11-enoyl, n-C18:1) | cytoplasm | 2.7.8.5 | 1A01.fsa_assembly.RAST.CDS.2006 | -
phosphatidylglycerol phosphate phosphatase (n-C18:1) | H2O + Phosphatidylglycerophosphate (dioctadec-11-enoyl, n-C18:1) -> Phosphatidylglycerol (dioctadec-11-enoyl, n-C18:1) + phosphate | cytoplasm | 3.1.3.27 | 1A01.fsa_assembly.RAST.CDS.1486 or 1A01.fsa_assembly.RAST.CDS.4271 | -
Phosphatidylserine syntase (n-C18:1) | CDP-1,2-dioctadec-11-enoylglycerol + L-serine -> CMP + H+ + phosphatidylserine (dioctadec-11-enoyl, n-C18:1) | cytoplasm | 2.7.8.8 | 1A01.fsa_assembly.RAST.CDS.2271 | -
Phosphatidylserine decarboxylase (n-C18:1) | H+ + phosphatidylserine (dioctadec-11-enoyl, n-C18:1) -> CO2 + phosphatidylethanolamine (dioctadec-11-enoyl, n-C18:1) | cytoplasm | 4.1.1.65 | 1A01.fsa_assembly.RAST.CDS.780 or 1A01.fsa_assembly.RAST.CDS.4414 | -
Lysophospholipase L1 (2-acylglycerophosphotidate, n-C18:1) | 1-octadec-11-enoyl-sn-glycerol 3-phosphate + H2O -> Glycerol 3-phosphate + H+ + octadecenoate (n-C18:1) | cytoplasm | - | 1A01.fsa_assembly.RAST.CDS.878 or 1A01.fsa_assembly.RAST.CDS.4219 | -
anteisopentadecanoyl-glycerol-3-phosphate O-acyltransferase | fa4coa,Anteiso-C15:0 CoA Anteisopentadecanoyl-CoA + Glycerol 3-phosphate + H+ -> 1-anteisopentadecanoyl-sn-glycerol 3-phosphate (12-methyl-tetradecanoyl, anteiso-C15) + CoA | cytoplasm | - | 1A01.fsa_assembly.RAST.CDS.3483 or 1A01.fsa_assembly.RAST.CDS.3482 | -
anteisoheptadecanoyl-glycerol-3-phosphate O-acyltransferase | fa12coa,Anteiso-C17:0 CoA Anteisoheptadecanoyl-CoA + Glycerol 3-phosphate -> 1-anteisoheptadecanoyl-sn-glycerol 3-phosphate (14-methyl-hexadecanoyl, anteiso-C17) + CoA | cytoplasm | - | 1A01.fsa_assembly.RAST.CDS.3483 or 1A01.fsa_assembly.RAST.CDS.3482 | -
isotetradecanoyl-glycerol-3-phosphate O-acyltransferase | Glycerol 3-phosphate + H+ + fa1coa,Iso-C14:0 CoA Isotetradecanoyl-CoA -> 1-isotetradecanoyl-sn-glycerol 3-phosphate (12-methyl-tridecanoyl, iso-C14) + CoA | cytoplasm | - | 1A01.fsa_assembly.RAST.CDS.3483 or 1A01.fsa_assembly.RAST.CDS.3482 | -
isopentadecanoyl-glycerol-3-phosphate O-acyltransferase | Glycerol 3-phosphate + H+ + fa3coa,Iso-C15:0 CoA Isopentadecanoyl-CoA -> 1-isopentadecanoyl-sn-glycerol 3-phosphate (13-methyl-tetradecanoyl, iso-C15) + CoA | cytoplasm | - | 1A01.fsa_assembly.RAST.CDS.3483 or 1A01.fsa_assembly.RAST.CDS.3482 | -
isohexadecanoyl-glycerol-3-phosphate O-acyltransferase | Glycerol 3-phosphate + H+ + fa6coa,Iso-C16:0 CoA Isohexadecanoyl-CoA -> 1-isohexadecanoyl-sn-glycerol 3-phosphate (14-methyl-pentadecanoyl, iso-C16) + CoA | cytoplasm | - | 1A01.fsa_assembly.RAST.CDS.3483 or 1A01.fsa_assembly.RAST.CDS.3482 | -
isoheptadecanoyl-glycerol-3-phosphate O-acyltransferase | Glycerol 3-phosphate + fa11coa, Iso-C17:0 CoA Isoheptadecanoyl-CoA -> 1-isoheptadecanoyl-sn-glycerol 3-phosphate (15-methyl-hexadecanoyl, iso-C17) + CoA | cytoplasm | - | 1A01.fsa_assembly.RAST.CDS.3482 or 1A01.fsa_assembly.RAST.CDS.3483 | -
Glycerol-3-Phosphate Dehydrogenase (NAD) | Glycerol 3-phosphate + NAD+ <-> Dihydroxyacetone phosphate + H+ + NADH | cytoplasm | 1.1.1.8, 1.1.1.94 | 1A01.fsa_assembly.RAST.CDS.736 | -
Alkaline Phosphatase | Dihydroxyacetone phosphate + H2O -> glycerone + phosphate | cytoplasm | 3.1.3, 3.1.3.1, 3.1.3.2 | 1A01.fsa_assembly.RAST.CDS.1147 or 1A01.fsa_assembly.RAST.CDS.4282 or 1A01.fsa_assembly.RAST.CDS.1704 | -
glycerol-3-phosphate dehydrogenase (NADP) | Glycerol 3-phosphate + NADP+ -> Dihydroxyacetone phosphate + H+ + NADPH | cytoplasm | 1.1.1.94 | 1A01.fsa_assembly.RAST.CDS.736 | -
glycerol-3-phosphate dehydrogenase (ubiquinone-8) | Glycerol 3-phosphate + Ubiquinone-8 -> Dihydroxyacetone phosphate + Ubiquinol-8 | cytoplasm | - | 1A01.fsa_assembly.RAST.CDS.4394 | -
glycerol-3-phosphate dehydrogenase (menaquinone-8) | Glycerol 3-phosphate + Menaquinone 8 -> Dihydroxyacetone phosphate + Menaquinol 8 | cytoplasm | - | 1A01.fsa_assembly.RAST.CDS.4394 | -
glycerol-3-phosphate dehydrogenase (demethylmenaquinone-8) | 2-Demethylmenaquinone 8 + Glycerol 3-phosphate -> 2-Demethylmenaquinol 8 + Dihydroxyacetone phosphate | cytoplasm | 1.1.99.5 | 1A01.fsa_assembly.RAST.CDS.4394 | -
glycerol 3 phosphate dehydrogenase FAD irreversible | FAD + Glycerol 3-phosphate -> Dihydroxyacetone phosphate + FADH2 | cytoplasm | - | 1A01.fsa_assembly.RAST.CDS.4394 | -
anteisopentadecanoyl-CDPdiacylglycerolsn-glycerol-3-phosphate 3-phosphatidyltransferase | CDP-1,2-dianteisopentadecanoylglycerol (12-methyl-tetradecanoyl, anteiso-C15) + Glycerol 3-phosphate -> CMP + H+ + Phosphatidylglycerophosphate (12-methyl-tetradecanoyl, anteiso-C15) | cytoplasm | - | 1A01.fsa_assembly.RAST.CDS.2006 | -
anteisopentadecanoyl-Phosphatidylglycerophosphate phosphohydrolase | H2O + Phosphatidylglycerophosphate (12-methyl-tetradecanoyl, anteiso-C15) -> Phosphatidylglycerol (12-methyl-tetradecanoyl, anteiso-C15) + phosphate | cytoplasm | - | 1A01.fsa_assembly.RAST.CDS.1486 or 1A01.fsa_assembly.RAST.CDS.4271 | -
anteisoheptadecanoyl-CDPdiacylglycerolsn-glycerol-3-phosphate 3-phosphatidyltransferase | CDP-1,2-dianteisoheptadecanoylglycerol (14-methyl-hexadecanoyl, anteiso-C17) + Glycerol 3-phosphate -> CMP + H+ + Phosphatidylglycerophosphate (14-methyl-hexadecanoyl, anteiso-C17) | cytoplasm | - | 1A01.fsa_assembly.RAST.CDS.2006 | -
anteisoheptadecanoyl-Phosphatidylglycerophosphate phosphohydrolase | H2O + Phosphatidylglycerophosphate (14-methyl-hexadecanoyl, anteiso-C17) -> Phosphatidylglycerol (14-methyl-hexadecanoyl, anteiso-C17) + phosphate | cytoplasm | - | 1A01.fsa_assembly.RAST.CDS.1486 or 1A01.fsa_assembly.RAST.CDS.4271 | -
isotetradecanoyl-CDPdiacylglycerolsn-glycerol-3-phosphate 3-phosphatidyltransferase | CDP-1,2-diisotetradecanoylglycerol (12-methyl-tridecanoyl, iso-C14) + Glycerol 3-phosphate -> CMP + H+ + Phosphatidylglycerophosphate (12-methyltridecanoyl, iso-C14) | cytoplasm | - | 1A01.fsa_assembly.RAST.CDS.2006 | -
isotetradecanoyl-Phosphatidylglycerophosphate phosphohydrolase | H2O + Phosphatidylglycerophosphate (12-methyltridecanoyl, iso-C14) -> Phosphatidylglycerol (12-methyltridecanoyl, iso-C14) + phosphate | cytoplasm | - | 1A01.fsa_assembly.RAST.CDS.1486 or 1A01.fsa_assembly.RAST.CDS.4271 | -